Citrate cycle (TCA cycle) in Nocardia farcinica IFM 10152
Subsystem of 247156.8 (emmamglass/ProbioticsAndWomensHealth), a genome-scale metabolic model of Nocardia farcinica IFM 10152. It holds 13 reactions and 23 genes.
The model file names no subsystems; reactions are grouped by the subsystem or pathway that their identifiers have in BiGG, VMH, KEGG or MetaCyc, so a group may be only a fragment of its pathway.
Gene identifiers with a prefix, such as nfa:NFA_32060, appear to be sequence matches in KEGG and can belong to other species.

1. Fumarate Hydratase (rxn33856_c), EC 4.2.1.2
   L-Malate <-> Fumarate + H2O  (cytosol)
   Genes: nfa:NFA_32060 or nfa:NFA_48010

2. Complex_II (rxn30643_c), EC 1.3.5.1
   Succinate + Q <-> QH2 + Fumarate  (cytosol)
   Genes: nfa:NFA_9470 or pmad:BAY61_22045 or sutk:FG381_00475 or nfa:NFA_56020 or nfa:NFA_9490 or caba:SBC2_75270 or nfa:NFA_9480 or nfa:NFA_9460 or nfa:NFA_56030 or ams:AMIS_73760

3. Succinate Thiokinase (rxn28991_c), EC 6.2.1.5
   ATP + CoA + Succinate <-> ADP + Phosphate + Succinyl-CoA  (cytosol)
   Genes: nfa:NFA_49900 or nfa:NFA_49910

4. 2-oxoacid dehydrogenase family protein (rxn31235_c), EC 2.3.1.61
   Succinyl-CoA + Dihydrolipoamide-E <-> S-Succinyldihydrolipoamide-E + CoA  (cytosol)
   Genes: nfa:NFA_16900

5. 2-oxoglutarate dehydrogenase E1 component, putative / oxoglutarate decarboxylase, putative / alpha-ketoglutaric dehydrogenase, putative (rxn31243_c), EC 1.2.4.2
   3-Carboxy-1-hydroxypropyl-ThPP + Enzyme N6-(lipoyl)lysine <-> S-Succinyldihydrolipoamide-E + TPP  (cytosol)
   Genes: gob:Gobs_4170

6. 2-Oxoglutarate Dehydrogenase E1 Component, Putative / Oxoglutarate Decarboxylase, Putative / Alpha-Ketoglutaric Dehydrogenase, Putative (rxn31217_c), EC 1.2.4.2
   2-Oxoglutarate + TPP + H+ -> 3-Carboxy-1-hydroxypropyl-ThPP + CO2  (cytosol)
   Genes: gob:Gobs_4170

7. Pyruvic Carboxylase (rxn28116_c), EC 6.4.1.1
   ATP + Pyruvate + H2CO3 -> ADP + Phosphate + Oxaloacetate + H+  (cytosol)
   Genes: nfa:NFA_41910

8. Citrate Synthase (rxn34204_c), EC 2.3.3.1, 2.3.3.16, 2.3.3.3
   H2O + Acetyl-CoA + Oxaloacetate -> CoA + H+ + Citrate  (cytosol)
   Genes: nfa:NFA_6580 or nfa:NFA_6610

9. Aconitate Hydratase (rxn33231_c), EC 4.2.1.3, 4.2.1.4
   Citrate <-> H2O + cis-Aconitate  (cytosol)
   Genes: nfa:NFA_34830

10. Aconitate Hydratase, Cytoplasmic, Putative / Citrate Hydro-Lyase/Aconitase, Putative (rxn34304_c), EC 4.2.1.3
   cis-Aconitate + H2O <-> Isocitrate  (cytosol)
   Genes: nfa:NFA_34830

11. Isocitrate:Nadp+ Oxidoreductase (rxn32171_c), EC 1.1.1.42
   NADP + Isocitrate <-> NADPH + H+ + Oxalosuccinate  (cytosol)
   Genes: nfa:NFA_9230 or sok:D0B54_10225

12. IDH (ambiguous) (rxn25051_c), EC 1.1.1.42, 4.1.1.-
   Oxalosuccinate + H+ -> CO2 + 2-Oxoglutarate  (cytosol)
   Genes: nfa:NFA_9230 or sok:D0B54_10225

13. Malate Dehydrogenase (Nad) (rxn34245_c), EC 1.1.1.299, 1.1.1.37
   NAD + L-Malate <-> NADH + Oxaloacetate + H+  (cytosol)
   Genes: nfa:NFA_36620